One subsystem of KBase model GCF_001655245.1, a genome-scale metabolic model of Mycolicibacterium vaccae 95051: 13 reactions and 9 genes.
The model file names no subsystems; reactions are grouped by the subsystem or pathway that their identifiers have in BiGG, VMH, KEGG or MetaCyc, so a group may be only a fragment of its pathway.

- L-Glutamine + Chorismate ⇌ L-Glutamate + ADC in the cytosol. chorismate:L-glutamine aminotransferase (EC 2.6.1.85), encoded by MYVA_RS00090 or MYVA_RS00090 or MYVA_RS22555. KEGG R01716.
- ATP + L-Glutamate + Dihydropteroate → ADP + Phosphate + H+ + Dihydrofolate in the cytosol. 7,8-dihydropteroate:L-glutamate ligase (ADP-forming) (EC 6.3.2.12, 6.3.2.17), encoded by MYVA_RS18420. KEGG R02237.
- ATP + L-Glutamate + Tetrahydrofolate → ADP + Phosphate + H+ + THF-L-glutamate in the cytosol. Tetrahydrofolate:L-glutamate gamma-ligase (ADP-forming) (EC 6.3.2.17), encoded by MYVA_RS18420. KEGG R00942.
- ADC → Pyruvate + H+ + ABEE in the cytosol. 4-amino-4-deoxychorismate pyruvate-lyase (EC 4.1.3.38), encoded by MYVA_RS24360. KEGG R05553.
- ABEE + 2-Amino-4-hydroxy-6-hydroxymethyl-7-8-dihydropteridinediphosphate → PPi + H+ + Dihydropteroate in the cytosol. 2-amino-4-hydroxy-6-hydroxymethyl-7,8-dihydropteridine-diphosphate:4-aminobenzoate 2-amino-4-hydroxydihydropteridine-6-methenyltransferase (EC 2.5.1.15), encoded by MYVA_RS25650. KEGG R03067.
- ABEE + 6-hydroxymethyl dihydropterin ⇌ H2O + Dihydropteroate in the cytosol. 2-amino-4-hydroxy-6-hydroxymethyl-7,8-dihydropteridine:4-aminobenzoate 2-amino-4-hydroxydihydropteridine-6-methenyltransferase (EC 2.5.1.15), encoded by MYVA_RS25650. KEGG R03066.
- H2O + GTP → Formamidopyrimidine nucleoside triphosphate in the cytosol. GTP 8,9-hydrolase (EC 3.5.4.16), encoded by MYVA_RS25655. KEGG R00428.
- H2O + Formamidopyrimidine nucleoside triphosphate ⇌ Formate + H+ + 2,5-Diaminopyrimidine nucleoside triphosphate in the cytosol. formamidopyrimidine nucleoside triphosphate amidohydrolase (EC 3.5.4.16), encoded by MYVA_RS25655. KEGG R05046.
- 2,5-Diaminopyrimidine nucleoside triphosphate ⇌ 2,5-Diamino-6-(5'-triphosphoryl-3',4'-trihydroxy-2'-oxopentyl)- amino-4-oxopyrimidine in the cytosol. 2,5-Diaminopyrimidine nucleoside triphosphate mutase (EC 3.5.4.16), encoded by MYVA_RS25655. KEGG R05048.
- 2,5-Diamino-6-(5'-triphosphoryl-3',4'-trihydroxy-2'-oxopentyl)- amino-4-oxopyrimidine → H2O + 7,8-Dihydroneopterin 3'-triphosphate in the cytosol. 2-Amino-4-hydroxy-6-(erythro-1,2,3-trihydroxypropyl) dihydropteridine triphosphate hydrolase (EC 3.5.4.16), encoded by MYVA_RS25655. KEGG R04639.
- 3 H2O + 7,8-Dihydroneopterin 3'-triphosphate → 3 Phosphate + 3 H+ + Dihydroneopterin in the cytosol. 2-Amino-4-hydroxy-6-(erythro-1,2,3-trihydroxypropyl) dihydropteridine triphosphate phosphohydrolase (alkaline optimum) (EC 3.1.3.1), encoded by MYVA_RS04585. KEGG R04620.
- Dihydroneopterin ⇌ Glycolaldehyde + 6-hydroxymethyl dihydropterin in the cytosol. 2-amino-4-hydroxy-6-(D-erythro-1,2,3-trihydroxypropyl)-7,8-dihydropteridine glycolaldehyde-lyase (EC 4.1.2.25), encoded by MYVA_RS25645. KEGG R03504.
- ATP + 6-hydroxymethyl dihydropterin ⇌ AMP + H+ + 2-Amino-4-hydroxy-6-hydroxymethyl-7-8-dihydropteridinediphosphate in the cytosol. ATP:2-amino-4-hydroxy-6-hydroxymethyl-7,8-dihydropteridine 6'-pyrophosphotransferase (EC 2.7.6.3), encoded by MYVA_RS25640. KEGG R03503.

Genes: MYVA_RS25650, MYVA_RS25645, MYVA_RS25655, MYVA_RS25640, MYVA_RS04585, MYVA_RS24360, MYVA_RS00090, MYVA_RS22555, MYVA_RS18420

Subsystem: Folate biosynthesis